Path2Models BMID000000142415: Chloroalkane and chloroalkene degradation
Organism: Brachyspira pilosicoli B2904
2 reactions and 2 genes.
The model assigns no subsystems; reactions are grouped by the KEGG pathway of their KEGG reaction, so a group may be only a fragment of its pathway. Arrows are two-way because the pipeline did not curate directions.

1. trans-3-Chloro-2-propene-1-ol:NAD+ oxidoreductase (MNXR15972_i), EC 1.1.1.1
   H(+) + NADH(2-) + trans-3-Chloroallyl aldehyde <-> 3-chloroprop-2-en-1-ol + NAD(+)  (intracellular)
   Genes: B2904_orf2245 or B2904_orf284
   KEGG R05233

2. cis-3-chloro-2-propene-1-ol:NAD+ oxidoreductase (MNXR15973_i), EC 1.1.1.1
   H(+) + NADH(2-) + cis-3-Chloroallyl aldehyde <-> cis-3-chloroprop-2-en-1-ol + NAD(+)  (intracellular)
   Genes: B2904_orf2245 or B2904_orf284
   KEGG R05234